Glycine, serine and threonine metabolism in Mycobacterium riyadhense
Subsystem of 486698.10 (emmamglass/ProbioticsAndWomensHealth), a genome-scale metabolic model of Mycobacterium riyadhense. It holds 30 reactions and 52 genes.
The model file names no subsystems; reactions are grouped by the subsystem or pathway that their identifiers have in BiGG, VMH, KEGG or MetaCyc, so a group may be only a fragment of its pathway.
Gene identifiers with a prefix, such as mhad:B586_08090, appear to be sequence matches in KEGG and can belong to other species.

- L-Homoserine + NAD <-> L-Aspartate4-semialdehyde + NADH + H+ in the cytosol. Homoserine Dehydrogenase (EC 1.1.1.3), encoded by mhad:B586_08090.
- NADP + L-Homoserine <-> NADPH + H+ + L-Aspartate4-semialdehyde in the cytosol. Homoserine Dehydrogenase (EC 1.1.1.3), encoded by mhad:B586_08090.
- 4-Phospho-L-aspartate + NADPH + H+ <-> NADP + Phosphate + L-Aspartate4-semialdehyde in the cytosol. Aspartate-Semialdehyde Dehydrogenase (EC 1.2.1.11), encoded by kci:CKCE_0405 or mcx:BN42_90225.
- Choline + 2 Reducedferredoxin + O2 + 2 H+ <-> 2 Oxidizedferredoxin + 2 H2O + Betaine aldehyde in the cytosol. choline,reduced-ferredoxin:oxygen oxidoreductase (EC 1.14.15.7), encoded by mvq:MYVA_5444 or mcb:Mycch_1228 or mia:OCU_51110 or mmi:MMAR_0230 or mfj:MFLOJ_33890 or caba:SBC2_49490.
- Betaine aldehyde + H2O + NAD <-> BET + NADH + 2 H+ in the cytosol. Betaine-Aldehyde Dehydrogenase (EC 1.2.1.8), encoded by anc:GBB76_09075 or hdi:HDIA_4710 or star:G3545_24405 or bbar:RHAL1_02307 or sno:Snov_3030 or mno:Mnod_8404 or aua:M673_09335.
- H2O + NADP + Betaine aldehyde <-> NADPH + 2 H+ + BET in the cytosol. P-Cumic Alcohol:Nadp+ Oxidoreductase (EC 1.2.1.8), encoded by anc:GBB76_09075 or hdi:HDIA_4710 or star:G3545_24405 or bbar:RHAL1_02307 or sno:Snov_3030 or mno:Mnod_8404 or aua:M673_09335.
- phosphoserine + H2O -> Phosphate + L-Serine in the cytosol. L-O-Phosphoserine phosphohydrolase (EC 3.1.3.3), encoded by mcz:BN45_60023.
- L-Serine -> NH3 + Pyruvate in the cytosol. L-Serine Ammonia-Lyase (EC 4.2.1.13, 4.3.1.17, 4.3.1.19), encoded by mtu:Rv1559 or rop:ROP_15050.
- L-Serine + Indoleglycerol phosphate <-> H2O + L-Tryptophan + Glyceraldehyde3-phosphate in the cytosol. Tryptophan Synthase (EC 4.2.1.20), encoded by mmi:MMAR_2415 or mul:MUL_1592.
- L-Serine + H+ + H2S <-> H2O + L-Cysteine in the cytosol. L-Serine Hydro-Lyase (Adding Hydrogen Sulfide, L-Cysteine-Forming) (EC 4.2.1.22), encoded by mtu:Rv1077.
- L-Serine + Homocysteine <-> H2O + (2R)-2-azaniumyl-4-{[(2R)-2-azaniumyl-2-carboxylatoethyl]sulfanyl}butanoate in the cytosol. CYSTATHIONINE-BETA-SYNTHASE-RXN (EC 4.2.1.22), encoded by mtu:Rv1077.
- L-Serine + Tetrahydrofolate <-> H2O + Glycine + 5-10-Methylenetetrahydrofolate in the cytosol. 5,10-Methylenetetrahydrofolate:glycine hydroxymethyltransferase (EC 2.1.2.1), encoded by mte:CCDC5079_1009 or mnv:MNVI_06260.
- Acetyl-CoA + Glycine <-> L-2-Amino-acetoacetate + CoA in the cytosol. Acetyl-Coa:Glycine C-Acetyltransferase (EC 2.3.1.29), encoded by lrs:PX52LOC_07929.
- H2O + O2 + Glycine -> NH3 + H2O2 + Glyoxalate in the cytosol. L-Amino Acid Oxidase (EC 1.4.3.19, 1.4.3.2, 1.4.3.3), encoded by mmic:RN08_2116.
- Glycine + H+ + Lipoylprotein <-> CO2 + S-Aminomethyldihydrolipoylprotein in the cytosol. Glycine-Cleavage Complex (Lipoylprotein), Mitochondrial (EC 1.4.4.2), encoded by mce:MCAN_18471.
- S-Aminomethyldihydrolipoylprotein + Tetrahydrofolate <-> NH3 + 5-10-Methylenetetrahydrofolate + Dihydrolipolprotein in the cytosol. S-Aminomethyldihydrolipoylprotein:(6S)-Tetrahydrofolate Aminomethyltransferase (Ammonia-Forming) (EC 2.1.2.10), encoded by mhad:B586_10115 or age:AA314_08926.
- Dihydrolipolprotein + NAD <-> Lipoylprotein + NADH + H+ in the cytosol. dihydrolipoylprotein:NAD+ oxidoreductase (EC 1.8.1.4), encoded by cap:CLDAP_39200 or des:DSOUD_2790 or cthm:CFE_2278 or mmi:MMAR_0785.
- L-Serine + CDP-diacylglycerol <-> CMP + H+ + ps_BS in the cytosol. Cdp-Diacylglycerol:L-Serine 3-Phosphatidyltransferase (EC 2.7.8.8), encoded by mkn:MKAN_18040.
- Aminoacetone + H2O + O2 -> NH3 + H2O2 + 2-Oxopropanal in the cytosol. Aminoacetone:Oxygen Oxidoreductase(Deaminating) (EC 1.4.3.21, 1.4.3.4), encoded by mhad:B586_07225 or mcx:BN42_41214 or mmc:Mmcs_1556.
- Creatine + H2O -> Urea + Sarcosine in the cytosol. Creatine amidinohydrolase (EC 3.5.3.3), encoded by mamo:A6B35_32655 or yan:AYJ57_07135 or cfn:CFAL_02435 or pgv:SL003B_2641 or ppru:FDP22_19585.
- H2O + O2 + Sarcosine -> H2O2 + Glycine + Formaldehyde in the cytosol. SARCOX-RXN (EC 1.5.3.1), encoded by psim:KR76_25550.
- Ectoine + H2O <-> (2S)-2-acetamido-4-aminobutanoate in the cytosol. R09800 (EC 3.5.4.44), encoded by pbo:PACID_31230.
- NAD + 3-Phosphoglycerate <-> 3-Phosphonooxypyruvate + NADH + H+ in the cytosol. Phosphoglycerate Dehydrogenase (EC 1.1.1.95), encoded by mhad:B586_15675 or mkn:MKAN_19810.
- 2-Oxoglutarate + phosphoserine <-> L-Glutamate + 3-Phosphonooxypyruvate in the cytosol. 3Php Transaminase (EC 2.6.1.52), encoded by mfj:MFLOJ_44570.
- ATP + L-Homoserine -> ADP + H+ + O-Phospho-L-homoserine in the cytosol. ATP:L-homoserine O-phosphotransferase (EC 2.7.1.39), encoded by mle:ML1131.
- O-Phospho-L-homoserine + H2O -> Phosphate + L-Threonine in the cytosol. O-Phospho-L-homoserine phospho-lyase (adding water) (EC 4.2.3.1, 4.2.99.2), encoded by mtu:Rv1295.
- L-Threonine -> NH3 + 2-Oxobutyrate in the cytosol. L-serine dehydratase (EC 4.3.1.19), encoded by mtu:Rv1559.
- ATP + L-Aspartate <-> ADP + 4-Phospho-L-aspartate in the cytosol. Aspartate Kinase (EC 2.7.2.4), encoded by mhad:B586_03705.
- D-Serine -> NH3 + Pyruvate in the cytosol. D-Serine Ammonia-Lyase (EC 4.3.1.18), encoded by xyk:GT347_11050.
- O2 + 2-Oxoglutarate + Ectoine -> 5-Hydroxyectoine + CO2 + Succinate in the cytosol. rxn07840 (EC 1.14.11.-, 1.14.11.55), encoded by fgi:OP10G_1120.

Genes: anc:GBB76_09075, hdi:HDIA_4710, star:G3545_24405, bbar:RHAL1_02307, sno:Snov_3030, mno:Mnod_8404, aua:M673_09335, mhad:B586_08090, mvq:MYVA_5444, mcb:Mycch_1228, mia:OCU_51110, mmi:MMAR_0230, mfj:MFLOJ_33890, caba:SBC2_49490, kci:CKCE_0405, mcx:BN42_90225, mtu:Rv1559, rop:ROP_15050, mcz:BN45_60023, mhad:B586_07225, mcx:BN42_41214, mmc:Mmcs_1556, mamo:A6B35_32655, yan:AYJ57_07135, cfn:CFAL_02435, pgv:SL003B_2641, ppru:FDP22_19585, cap:CLDAP_39200, des:DSOUD_2790, cthm:CFE_2278, mmi:MMAR_0785, mmi:MMAR_2415, mul:MUL_1592, lrs:PX52LOC_07929, pbo:PACID_31230, mhad:B586_15675, mkn:MKAN_19810, mtu:Rv1295, mle:ML1131, mtu:Rv1077, mte:CCDC5079_1009, mnv:MNVI_06260, mhad:B586_10115, age:AA314_08926, psim:KR76_25550, mkn:MKAN_18040, mhad:B586_03705, mfj:MFLOJ_44570, mmic:RN08_2116, xyk:GT347_11050, mce:MCAN_18471, fgi:OP10G_1120